Transport in an organism or community that the file does not name
Subsystem of CHCC4895 (Chrats-Melkonian/mi_cheese), a genome-scale metabolic model of an organism or community that the file does not name. It holds 98 reactions and 98 genes.
The model file names no subsystems; reactions are grouped by the subsystem or pathway that their identifiers have in BiGG, VMH, KEGG or MetaCyc, so a group may be only a fragment of its pathway.

- H+ [extracellular space] + 2 Hydroxymethyl phenol [extracellular space] ⇌ H+ [cytosol] + 2 Hydroxymethyl phenol [cytosol]. 2  hydroxymethyl phenol transport inout via proton symport, no gene assigned.
- H+ [extracellular space] + 2-Phosphoglycolate [extracellular space] ⇌ 2-Phosphoglycolate [cytosol] + H+ [cytosol]. 2 Phosphoglycolate transport inout via proton symport, no gene assigned.
- 3'-AMP [extracellular space] + H+ [extracellular space] ⇌ H+ [cytosol] + 3'-AMP [cytosol]. 3  AMP transport inout via proton symport, no gene assigned.
- 3'-cmp [extracellular space] + H+ [extracellular space] ⇌ H+ [cytosol] + 3'-cmp [cytosol]. 3  CMP transport in via proton symport, no gene assigned.
- 3'-GMP [extracellular space] + H+ [extracellular space] ⇌ H+ [cytosol] + 3'-GMP [cytosol]. Guanosine 3  phsophate transport inout via proton symport, no gene assigned.
- 3'-UMP [extracellular space] + H+ [extracellular space] ⇌ H+ [cytosol] + 3'-UMP [cytosol]. 3  UMP transport in via proton symport, no gene assigned.
- L Arabinitol [extracellular space] ⇌ L Arabinitol [cytosol]. L arabinitol transport via passive diffusion, no gene assigned.
- Phosphoenolpyruvate [cytosol] + N-Acetyl-D-glucosamine [extracellular space] → N-Acetyl-D-glucosamine 6-phosphate [cytosol] + Pyruvate [cytosol]. N-Acetyl-D-glucosamine transport via PEP:Pyr PTS, encoded by CHCC4895_ID_8_58 or (CHCC4895_ID_2_32 and CHCC4895_ID_2_33).
- N-Acetyl-D-mannosamine [extracellular space] + H+ [extracellular space] → N-Acetyl-D-mannosamine [cytosol] + H+ [cytosol]. N acetyl D mannosamine proton symport, no gene assigned.
- ATP [cytosol] + H2O [cytosol] + L-Alanine [extracellular space] → ADP [cytosol] + L-Alanine [cytosol] + H+ [cytosol] + Phosphate [cytosol]. L-alanine transport via ABC system, encoded by (CHCC4895_ID_34_39 and CHCC4895_ID_34_40) or (CHCC4895_ID_34_36 and CHCC4895_ID_34_37 and CHCC4895_ID_34_38 and CHCC4895_ID_34_39 and CHCC4895_ID_34_40).
- Phosphoenolpyruvate [cytosol] + Arbutin [extracellular space] → Arbutin 6-phosphate [cytosol] + Pyruvate [cytosol]. Arbutin transport via PEPPyr PTS, encoded by CHCC4895_ID_2_32 and CHCC4895_ID_2_33 and CHCC4895_ID_5_211.
- ATP [cytosol] + H2O [cytosol] + L-Aspartate [extracellular space] → ADP [cytosol] + L-Aspartate [cytosol] + H+ [cytosol] + Phosphate [cytosol]. L-aspartate transport via ABC system (EC 3.6.3.21), encoded by CHCC4895_ID_8_28.
- ATP [cytosol] + H2O [cytosol] + Butanesulfonate [extracellular space] → ADP [cytosol] + H+ [cytosol] + Phosphate [cytosol] + Butanesulfonate [cytosol]. Butanesulfonate transport via ABC system, encoded by CHCC4895_ID_33_89.
- ATP [cytosol] + Calcium [cytosol] + H2O [cytosol] → ADP [cytosol] + H+ [cytosol] + Phosphate [cytosol] + Calcium [extracellular space]. Calcium efflux  via ABC system (EC 3.6.3, 3.6.3.8), encoded by CHCC4895_ID_14_54.
- Phosphoenolpyruvate [cytosol] + Cellobiose [extracellular space] → Pyruvate [periplasm] + 6pgg c [cytosol]. Cellobiose transport via PEP:Pyr PTS, encoded by CHCC4895_ID_7_20.
- ATP [cytosol] + H2O [cytosol] + Co2+ [extracellular space] → ADP [cytosol] + Co2+ [cytosol] + H+ [cytosol] + Phosphate [cytosol]. Cobalt transport via ABC system, encoded by CHCC4895_ID_26_34 or (CHCC4895_ID_26_17 and CHCC4895_ID_26_18) or (CHCC4895_ID_33_31 and CHCC4895_ID_33_32 and CHCC4895_ID_33_33).
- CoA [extracellular space] ⇌ CoA [cytosol]. COAt, no gene assigned.
- ATP [cytosol] + Cu2+ [cytosol] + H2O [cytosol] → ADP [cytosol] + H+ [cytosol] + Phosphate [cytosol] + Cu2+ [extracellular space]. Copper export via ATPase (EC 3.6.3.4), encoded by CHCC4895_ID_16_2 or CHCC4895_ID_5_67.
- H+ [extracellular space] + Diacetyl [cytosol] → H+ [cytosol] + Diacetyl [extracellular space]. Diacetyl transport out via proton antiport, no gene assigned.
- D-Alanine [extracellular space] + H+ [extracellular space] ⇌ D-Alanine [cytosol] + H+ [cytosol]. D-alanine transport via proton symport, encoded by CHCC4895_ID_3_122.
- Dodecanoate (n-C12:0) [periplasm] + H+ [periplasm] → Dodecanoate (n-C12:0) [cytosol] + H+ [cytosol]. Dodecanoate transport via proton symport, no gene assigned.
- ATP [cytosol] + H2O [cytosol] + Cys-Gly [extracellular space] → ADP [cytosol] + Cys-Gly [cytosol] + H+ [cytosol] + Phosphate [cytosol]. Dipeptide transport via ABC system  cgly, encoded by CHCC4895_ID_1_50 and CHCC4895_ID_1_51 and CHCC4895_ID_1_52 and CHCC4895_ID_25_2.
- H+ [extracellular space] + D-Serine [extracellular space] ⇌ H+ [cytosol] + D-Serine [cytosol]. D-serine transport via proton symport, encoded by CHCC4895_ID_3_122.
- ATP [cytosol] + H2O [cytosol] + Fe2+ [extracellular space] → ADP [cytosol] + Fe2+ [cytosol] + H+ [cytosol] + Phosphate [cytosol]. Iron (II) transport via ABC system, encoded by CHCC4895_ID_11_70 or CHCC4895_ID_1_25 or CHCC4895_ID_33_12 or CHCC4895_ID_9_32 or (CHCC4895_ID_11_70 and CHCC4895_ID_11_71).
- ATP [cytosol] + H2O [cytosol] + Fe3+ [extracellular space] → ADP [cytosol] + Fe3+ [cytosol] + H+ [cytosol] + Phosphate [cytosol]. Iron (III) transport via ABC system (EC 3.6.3.30), encoded by CHCC4895_ID_1_25 or CHCC4895_ID_5_122 or CHCC4895_ID_7_52.
- Fe3+ [extracellular space] → Fe3+ [cytosol]. Ferric iron uptake, plasma membrane, encoded by CHCC4895_ID_37_34 and CHCC4895_ID_37_35 and CHCC4895_ID_37_36.
- Phosphoenolpyruvate [cytosol] + D-Fructose [extracellular space] → D-Fructose 1-phosphate [cytosol] + Pyruvate [cytosol]. D-fructose transport via PEP:Pyr PTS, encoded by CHCC4895_ID_3_29 or CHCC4895_ID_3_30 or (CHCC4895_ID_2_32 and CHCC4895_ID_2_33) or (CHCC4895_ID_2_32 and CHCC4895_ID_2_33 and CHCC4895_ID_3_29).
- Fumarate [extracellular space] + H+ [extracellular space] ⇌ Fumarate [cytosol] + H+ [cytosol]. Fumarate reversible transport via symport, no gene assigned.
- ATP [cytosol] + H2O [cytosol] + D-Galactose [extracellular space] → ADP [cytosol] + D-Galactose [cytosol] + H+ [cytosol] + Phosphate [cytosol]. D-galactose transport via ABC system (EC 3.6.3.17), encoded by CHCC4895_ID_36_10.
- Phosphoenolpyruvate [cytosol] + Galactitol [extracellular space] → Galactitol 1-phosphate [cytosol] + Pyruvate [cytosol]. Galactitol transport via PEP:Pyr PTS, no gene assigned.
- Phosphoenolpyruvate [cytosol] + D-Glucosamine [extracellular space] → D-Glucosamine 6-phosphate [cytosol] + Pyruvate [cytosol]. D-glucosamine transport via PEP:Pyr PTS, encoded by (CHCC4895_ID_2_32 and CHCC4895_ID_2_33 and CHCC4895_ID_8_60) or (CHCC4895_ID_34_7 and CHCC4895_ID_34_8 and CHCC4895_ID_34_9).
- ATP [cytosol] + H2O [cytosol] + D-Glucose [extracellular space] → ADP [cytosol] + D-Glucose [cytosol] + H+ [cytosol] + Phosphate [cytosol]. D-glucose transport via ABC system (EC 3.6.3.17), encoded by CHCC4895_ID_33_89.
- Phosphoenolpyruvate [cytosol] + D-Glucose [extracellular space] → D-Glucose 6-phosphate [cytosol] + Pyruvate [cytosol]. D-glucose transport via PEP:Pyr PTS, encoded by CHCC4895_ID_8_59 or CHCC4895_ID_8_60 or (CHCC4895_ID_8_59 and CHCC4895_ID_8_60) or (CHCC4895_ID_2_32 and CHCC4895_ID_2_33 and CHCC4895_ID_8_60) or (CHCC4895_ID_34_7 and CHCC4895_ID_34_8 and CHCC4895_ID_34_9).
- ATP [cytosol] + H2O [cytosol] + L-Glutamine [extracellular space] → ADP [cytosol] + L-Glutamine [cytosol] + H+ [cytosol] + Phosphate [cytosol]. L-glutamine transport via ABC system (EC 3.6.3.21), encoded by CHCC4895_ID_17_17 or (CHCC4895_ID_17_16 and CHCC4895_ID_27_43 and CHCC4895_ID_5_132) or (CHCC4895_ID_14_62 and CHCC4895_ID_14_63 and CHCC4895_ID_14_64 and CHCC4895_ID_14_65) or (CHCC4895_ID_5_61 and CHCC4895_ID_5_62 and CHCC4895_ID_5_63 and CHCC4895_ID_5_64).
- ATP [cytosol] + H2O [cytosol] + L-Glutamate [extracellular space] → ADP [cytosol] + L-Glutamate [cytosol] + H+ [cytosol] + Phosphate [cytosol]. L-glutamate transport via ABC system (EC 3.6.3.21), encoded by CHCC4895_ID_8_28 or (CHCC4895_ID_11_72 and CHCC4895_ID_8_29).
- ATP [cytosol] + H2O [cytosol] + Glycine betaine [extracellular space] → ADP [cytosol] + Glycine betaine [cytosol] + H+ [cytosol] + Phosphate [cytosol]. Glycine betaine transport via ABC system, encoded by CHCC4895_ID_5_91.
- Glycine betaine [extracellular space] + H+ [extracellular space] ⇌ Glycine betaine [cytosol] + H+ [cytosol]. Glycine betaine transport via proton symport, reversible, no gene assigned.
- ATP [cytosol] + H2O [cytosol] + Glycerol 3-phosphate [extracellular space] → ADP [cytosol] + Glycerol 3-phosphate [cytosol] + H+ [cytosol] + Phosphate [cytosol]. Sn-Glycerol 3-phosphate transport via ABC system (EC 3.6.3.20), encoded by CHCC4895_ID_33_89 or CHCC4895_ID_8_70.
- H+ [periplasm] + Hexadecanoate (n-C16:0) [periplasm] → H+ [cytosol] + Hexadecanoate (n-C16:0) [cytosol]. Hexadecanoate transport via proton symport, encoded by CHCC4895_ID_33_96.
- ATP [cytosol] + H2O [cytosol] + L-Histidine [extracellular space] → ADP [cytosol] + H+ [cytosol] + L-Histidine [cytosol] + Phosphate [cytosol]. L-histidine transport via ABC system (EC 3.6.3.21), encoded by CHCC4895_ID_8_28.
- H+ [extracellular space] + L-Histidine [extracellular space] ⇌ H+ [cytosol] + L-Histidine [cytosol]. L histidine reversible transport via proton symport, encoded by CHCC4895_ID_11_93.
- H+ [extracellular space] + 4-Hydroxyphenylacetate [extracellular space] ⇌ H+ [cytosol] + 4-Hydroxyphenylacetate [cytosol]. Ydroxyphenylacetate transport in via proton symporter, no gene assigned.
- H+ [extracellular space] + Hydroquinone [extracellular space] ⇌ H+ [cytosol] + Hydroquinone [cytosol]. Hydroquinone transport inout via proton symport, no gene assigned.
- ATP [cytosol] + H2O [cytosol] + L-Isoleucine [extracellular space] → ADP [cytosol] + H+ [cytosol] + L-Isoleucine [cytosol] + Phosphate [cytosol]. L-isoleucine transport via ABC system, encoded by (CHCC4895_ID_34_39 and CHCC4895_ID_34_40) or (CHCC4895_ID_34_36 and CHCC4895_ID_34_37 and CHCC4895_ID_34_38 and CHCC4895_ID_34_39 and CHCC4895_ID_34_40).
- H+ [extracellular space] + L-Isoleucine [extracellular space] ⇌ H+ [cytosol] + L-Isoleucine [cytosol]. L isoleucine reversible transport via proton symport, encoded by CHCC4895_ID_5_244 or CHCC4895_ID_7_29.
- ATP [cytosol] + H2O [cytosol] + Isethionate [extracellular space] → ADP [cytosol] + H+ [cytosol] + Phosphate [cytosol] + Isethionate [cytosol]. Isethionate transport via ABC system, encoded by CHCC4895_ID_33_89.
- ATP [cytosol] + H2O [cytosol] + L-Leucine [extracellular space] → ADP [cytosol] + H+ [cytosol] + L-Leucine [cytosol] + Phosphate [cytosol]. L-leucine transport via ABC system, encoded by (CHCC4895_ID_34_39 and CHCC4895_ID_34_40) or (CHCC4895_ID_34_36 and CHCC4895_ID_34_37 and CHCC4895_ID_34_38 and CHCC4895_ID_34_39 and CHCC4895_ID_34_40).
- H+ [extracellular space] + L-Leucine [extracellular space] ⇌ H+ [cytosol] + L-Leucine [cytosol]. L leucine reversible transport via proton symport, encoded by CHCC4895_ID_5_244 or CHCC4895_ID_7_29.
- L-Leucine [periplasm] + Sodium [periplasm] ⇌ L-Leucine [cytosol] + Sodium [cytosol]. L-leucine transport in via sodium symport, no gene assigned.
- ATP [cytosol] + H2O [cytosol] + Maltose [extracellular space] → ADP [cytosol] + H+ [cytosol] + Maltose [cytosol] + Phosphate [cytosol]. Maltose transport via ABC system (EC 3.6.3.19), encoded by CHCC4895_ID_33_89 or CHCC4895_ID_8_70.
- ATP [cytosol] + H2O [cytosol] + Maltoheptaose [extracellular space] → ADP [cytosol] + H+ [cytosol] + Maltoheptaose [cytosol] + Phosphate [cytosol]. MALTHPabc, encoded by CHCC4895_ID_33_89.
- Phosphoenolpyruvate [cytosol] + Maltose [extracellular space] → Maltose 6'-phosphate [cytosol] + Pyruvate [cytosol]. Maltose transport via PEP:Pyr PTS, encoded by CHCC4895_ID_8_59 or (CHCC4895_ID_2_32 and CHCC4895_ID_2_33).
- Phosphoenolpyruvate [cytosol] + D-Mannose [extracellular space] → D-Mannose 6-phosphate [cytosol] + Pyruvate [cytosol]. D-mannose transport via PEP:Pyr PTS, encoded by (CHCC4895_ID_2_32 and CHCC4895_ID_2_33) or (CHCC4895_ID_34_7 and CHCC4895_ID_34_8 and CHCC4895_ID_34_9).
- ATP [cytosol] + H2O [cytosol] + L-Methionine [extracellular space] → ADP [cytosol] + H+ [cytosol] + L-Methionine [cytosol] + Phosphate [cytosol]. L-methionine transport via ABC system, encoded by (CHCC4895_ID_26_22 and CHCC4895_ID_26_23) or (CHCC4895_ID_26_23 and CHCC4895_ID_26_27) or (CHCC4895_ID_5_132 and CHCC4895_ID_5_133).
- ATP [cytosol] + H2O [cytosol] + L Methionine S oxide [extracellular space] → ADP [cytosol] + H+ [cytosol] + Phosphate [cytosol] + L Methionine S oxide [cytosol]. L methionine S oxide transport via ABC system, encoded by (CHCC4895_ID_26_22 and CHCC4895_ID_26_23) or (CHCC4895_ID_5_132 and CHCC4895_ID_5_133).
- ATP [cytosol] + H2O [cytosol] + L methionine R oxide [extracellular space] → ADP [cytosol] + H+ [cytosol] + Phosphate [cytosol] + L methionine R oxide [cytosol]. L methionine R oxide transport via ABC system, encoded by (CHCC4895_ID_26_22 and CHCC4895_ID_26_23) or (CHCC4895_ID_5_132 and CHCC4895_ID_5_133).
- ATP [cytosol] + H2O [cytosol] + Magnesium [extracellular space] → ADP [cytosol] + H+ [cytosol] + Magnesium [cytosol] + Phosphate [cytosol]. Magnesium transport via ABC system (EC 3.6.3.2), encoded by CHCC4895_ID_5_224.
- ATP [cytosol] + H2O [cytosol] + Mn2+ [extracellular space] → ADP [cytosol] + H+ [cytosol] + Mn2+ [cytosol] + Phosphate [cytosol]. Manganese transport via ABC system (EC 3.6.3.35), encoded by CHCC4895_ID_17_7 or CHCC4895_ID_7_52.
- Phosphoenolpyruvate [cytosol] + D-Mannitol [extracellular space] → D-Mannitol 1-phosphate [cytosol] + Pyruvate [cytosol]. Mannitol transport via PEP:Pyr PTS, encoded by CHCC4895_ID_2_32 and CHCC4895_ID_2_33.
- H+ [extracellular space] + Mn2+ [extracellular space] → H+ [cytosol] + Mn2+ [cytosol]. Manganese transport in via proton symport, encoded by CHCC4895_ID_10_1.
- ATP [cytosol] + H2O [cytosol] + Molybdate [extracellular space] → ADP [cytosol] + H+ [cytosol] + Molybdate [cytosol] + Phosphate [cytosol]. Molybdate transport via ABC system (EC 3.6.3.29), encoded by CHCC4895_ID_14_96.
- ATP [cytosol] + H2O [cytosol] + Methanesulfonate [extracellular space] → ADP [cytosol] + H+ [cytosol] + Methanesulfonate [cytosol] + Phosphate [cytosol]. Methanesulfonate transport via ABC system, encoded by CHCC4895_ID_33_89.
- Sodium [cytosol] + 2 H+ [extracellular space] → 2 H+ [cytosol] + Sodium [extracellular space]. Sodium proton antiporter (H:NA is 2), encoded by CHCC4895_ID_5_123.
- H+ [extracellular space] + Nitrite [extracellular space] ⇌ H+ [cytosol] + Nitrite [cytosol]. Nitrite transport in via proton symport, reversible, encoded by CHCC4895_ID_12_63.
- H+ [periplasm] + Octadecanoate (n-C18:0) [periplasm] → H+ [cytosol] + Octadecanoate (n-C18:0) [cytosol]. Octadecanoate transport via proton symport, no gene assigned.
- H+ [periplasm] + Octadecenoate (n-C18:1) [periplasm] → H+ [cytosol] + Octadecenoate (n-C18:1) [cytosol]. Octadecenoate transport via proton symport, no gene assigned.
- ATP [cytosol] + H2O [cytosol] + Phosphate [extracellular space] → ADP [cytosol] + H+ [cytosol] + 2 Phosphate [cytosol]. Phosphate transport via ABC system (EC 3.6.3.27), encoded by CHCC4895_ID_37_48 or (CHCC4895_ID_37_48 and CHCC4895_ID_37_49 and CHCC4895_ID_37_50 and CHCC4895_ID_37_51 and CHCC4895_ID_37_52).
- 3 Sodium [extracellular space] + Phosphate [extracellular space] → 3 Sodium [cytosol] + Phosphate [cytosol]. Phosphate transport in/out via three Na+ symporter, encoded by CHCC4895_ID_3_113.
- ATP [cytosol] + H2O [cytosol] + L-Proline [extracellular space] → ADP [cytosol] + H+ [cytosol] + Phosphate [cytosol] + L-Proline [cytosol]. L-proline transport via ABC system, encoded by CHCC4895_ID_33_89.
- ATP [cytosol] + H2O [cytosol] + Putrescine [extracellular space] → ADP [cytosol] + H+ [cytosol] + Phosphate [cytosol] + Putrescine [cytosol]. Putrescine transport via ABC system (EC 3.6.3.31), encoded by CHCC4895_ID_14_96 or CHCC4895_ID_8_70.
- H+ [extracellular space] + Raffinose [extracellular space] → H+ [cytosol] + Raffinose [cytosol]. Raffinose transport in via proton symport, no gene assigned.
- H+ [extracellular space] + Riboflavin [extracellular space] → H+ [cytosol] + Riboflavin [cytosol]. Riboflavin transport in via proton symport, encoded by CHCC4895_ID_26_55.
- Phosphoenolpyruvate [cytosol] + Salicin [extracellular space] → Pyruvate [cytosol] + Salicin 6-phosphate [cytosol]. Salicin transport via PEP:Pyr PTS, encoded by CHCC4895_ID_2_32 and CHCC4895_ID_2_33 and CHCC4895_ID_5_211.
- ATP [cytosol] + H2O [cytosol] + L-Serine [periplasm] → ADP [cytosol] + H+ [cytosol] + Phosphate [cytosol] + L-Serine [cytosol]. L-serine transport via ABC system (periplasm), encoded by CHCC4895_ID_5_223.
- H+ [extracellular space] + L-Serine [extracellular space] ⇌ H+ [cytosol] + L-Serine [cytosol]. L serine reversible transport via proton symport, encoded by CHCC4895_ID_3_122.
- ATP [cytosol] + H2O [cytosol] + Spermidine [extracellular space] → ADP [cytosol] + H+ [cytosol] + Phosphate [cytosol] + Spermidine [cytosol]. Spermidine transport via ABC system (EC 3.6.3.31), encoded by CHCC4895_ID_14_96 or CHCC4895_ID_8_70 or (CHCC4895_ID_5_16 and CHCC4895_ID_5_17 and CHCC4895_ID_5_18 and CHCC4895_ID_5_19).
- Sulfur [extracellular space] ⇌ Sulfur [cytosol]. Sulfur diffusion, spontaneous (no gene).
- H+ [cytosol] + Succinate [cytosol] → H+ [extracellular space] + Succinate [extracellular space]. Succinate efflux via proton symport, no gene assigned.
- Succinate [cytosol] + L-tartrate [extracellular space] ⇌ L-tartrate [cytosol] + Succinate [extracellular space]. Tartrate/succinate antiporter, no gene assigned.
- Phosphoenolpyruvate [cytosol] + Sucrose [extracellular space] → Pyruvate [cytosol] + Sucrose 6-phosphate [cytosol]. Sucrose transport via PEP:Pyr PTS, encoded by (CHCC4895_ID_2_32 and CHCC4895_ID_2_33) or (CHCC4895_ID_2_32 and CHCC4895_ID_2_33 and CHCC4895_ID_5_211).
- ATP [cytosol] + H2O [cytosol] + Sulfate [extracellular space] → ADP [cytosol] + H+ [cytosol] + Phosphate [cytosol] + Sulfate [cytosol]. Sulfate transport via ABC system (EC 3.6.3.25), encoded by CHCC4895_ID_14_96 or CHCC4895_ID_33_89 or CHCC4895_ID_5_143.
- ATP [cytosol] + H2O [cytosol] + Thiamin [extracellular space] → ADP [cytosol] + H+ [cytosol] + Phosphate [cytosol] + Thiamin [cytosol]. Thiamine transport via ABC system, encoded by CHCC4895_ID_14_96.
- ATP [cytosol] + H2O [cytosol] + Trehalose [extracellular space] → ADP [cytosol] + H+ [cytosol] + Phosphate [cytosol] + Trehalose [cytosol]. Trehalose  transport via ABC system, encoded by CHCC4895_ID_33_89.
- Phosphoenolpyruvate [cytosol] + Trehalose [extracellular space] → Pyruvate [cytosol] + Alpha,alpha'-Trehalose 6-phosphate [cytosol]. Trehalose transport via PEP:Pyr PTS (EC 2.7.1.69), encoded by CHCC4895_ID_2_32 and CHCC4895_ID_2_33.
- ATP [cytosol] + H2O [cytosol] + Thiosulfate [extracellular space] → ADP [cytosol] + H+ [cytosol] + Phosphate [cytosol] + Thiosulfate [cytosol]. Thiosulfate transport via ABC system (EC 3.6.3.25), encoded by CHCC4895_ID_14_96 or CHCC4895_ID_33_89 or CHCC4895_ID_5_143.
- H+ [periplasm] + Tetradecanoate (n-C14:0) [periplasm] → H+ [cytosol] + Tetradecanoate (n-C14:0) [cytosol]. Tetradecanoate transport via proton symport, no gene assigned.
- H+ [extracellular space] + Uracil [extracellular space] → H+ [cytosol] + Uracil [cytosol]. Uracil transport in via proton symport, encoded by CHCC4895_ID_3_135.
- H+ [extracellular space] + Urate [extracellular space] ⇌ H+ [cytosol] + Urate [cytosol]. Urate permease, encoded by CHCC4895_ID_7_32.
- ATP [cytosol] + H2O [cytosol] + L-Valine [extracellular space] → ADP [cytosol] + H+ [cytosol] + Phosphate [cytosol] + L-Valine [cytosol]. L-valine transport via ABC system, encoded by (CHCC4895_ID_34_39 and CHCC4895_ID_34_40) or (CHCC4895_ID_34_36 and CHCC4895_ID_34_37 and CHCC4895_ID_34_38 and CHCC4895_ID_34_39 and CHCC4895_ID_34_40).
- H+ [extracellular space] + L-Valine [extracellular space] ⇌ H+ [cytosol] + L-Valine [cytosol]. L valine reversible transport via proton symport, encoded by CHCC4895_ID_5_244 or CHCC4895_ID_7_29.
- H+ [extracellular space] + Xanthine [extracellular space] → H+ [cytosol] + Xanthine [cytosol]. Xanthine transport in via proton symport, encoded by CHCC4895_ID_7_32.
- ATP [cytosol] + H2O [cytosol] + Zinc [extracellular space] → ADP [cytosol] + H+ [cytosol] + Phosphate [cytosol] + Zinc [cytosol]. Zinc transport via ABC system (EC 3.6.3.5), encoded by CHCC4895_ID_17_7 or CHCC4895_ID_7_52 or (CHCC4895_ID_8_55 and CHCC4895_ID_8_56).
- ATP [cytosol] + H2O [cytosol] + R Acetoin [extracellular space] → ADP [cytosol] + H+ [cytosol] + Phosphate [cytosol] + R Acetoin [cytosol]. Acetoin transport via ABC system, encoded by CHCC4895_ID_14_48 and CHCC4895_ID_1_47 and CHCC4895_ID_7_37.
- ATP [cytosol] + H2O [cytosol] + R Acetoin [cytosol] → ADP [cytosol] + H+ [cytosol] + Phosphate [cytosol] + R Acetoin [extracellular space]. Acetoin efflux  via ABC system, encoded by CHCC4895_ID_14_48 and CHCC4895_ID_1_47 and CHCC4895_ID_7_37.
- Formate [extracellular space] + H+ [extracellular space] → Formate [cytosol] + H+ [cytosol]. Formate transport in via proton symport, encoded by CHCC4895_ID_12_63.
- Formate [cytosol] + H+ [extracellular space] → H+ [cytosol] + Formate [extracellular space]. Formate transport out via proton antiport, encoded by CHCC4895_ID_12_63.
- ATP [cytosol] + H2O [cytosol] + D-Ribose [extracellular space] → ADP [cytosol] + H+ [cytosol] + Phosphate [cytosol] + D-Ribose [cytosol]. D-ribose transport via ABC system (EC 3.6.3.17), encoded by CHCC4895_ID_17_3 or CHCC4895_ID_33_89 or CHCC4895_ID_36_10 or CHCC4895_ID_7_52 or (CHCC4895_ID_14_97 and CHCC4895_ID_36_9) or (CHCC4895_ID_36_10 and CHCC4895_ID_8_69).
- ATP [cytosol] + H2O [cytosol] + D-Ribose [cytosol] → ADP [cytosol] + H+ [cytosol] + Phosphate [cytosol] + D-Ribose [extracellular space]. D ribose transport out via ABC system, encoded by CHCC4895_ID_36_10 and CHCC4895_ID_8_69.

Genes: CHCC4895_ID_8_58, CHCC4895_ID_2_32, CHCC4895_ID_2_33, CHCC4895_ID_14_48, CHCC4895_ID_1_47, CHCC4895_ID_7_37, CHCC4895_ID_34_39, CHCC4895_ID_34_40, CHCC4895_ID_34_36, CHCC4895_ID_34_37, CHCC4895_ID_34_38, CHCC4895_ID_5_211, CHCC4895_ID_8_28, CHCC4895_ID_33_89, CHCC4895_ID_14_54, CHCC4895_ID_7_20, CHCC4895_ID_26_34, CHCC4895_ID_26_17, CHCC4895_ID_26_18, CHCC4895_ID_33_31, CHCC4895_ID_33_32, CHCC4895_ID_33_33, CHCC4895_ID_16_2, CHCC4895_ID_5_67, CHCC4895_ID_3_122, CHCC4895_ID_1_50, CHCC4895_ID_1_51, CHCC4895_ID_1_52, CHCC4895_ID_25_2, CHCC4895_ID_11_70, CHCC4895_ID_1_25, CHCC4895_ID_33_12, CHCC4895_ID_9_32, CHCC4895_ID_11_71, CHCC4895_ID_5_122, CHCC4895_ID_7_52, CHCC4895_ID_37_34, CHCC4895_ID_37_35, CHCC4895_ID_37_36, CHCC4895_ID_12_63, CHCC4895_ID_3_29, CHCC4895_ID_3_30, CHCC4895_ID_36_10, CHCC4895_ID_8_60, CHCC4895_ID_34_7, CHCC4895_ID_34_8, CHCC4895_ID_34_9, CHCC4895_ID_8_59, CHCC4895_ID_17_17, CHCC4895_ID_17_16, CHCC4895_ID_27_43, CHCC4895_ID_5_132, CHCC4895_ID_14_62, CHCC4895_ID_14_63, CHCC4895_ID_14_64, CHCC4895_ID_14_65, CHCC4895_ID_5_61, CHCC4895_ID_5_62, CHCC4895_ID_5_63, CHCC4895_ID_5_64, CHCC4895_ID_11_72, CHCC4895_ID_8_29, CHCC4895_ID_5_91, CHCC4895_ID_8_70, CHCC4895_ID_33_96, CHCC4895_ID_11_93, CHCC4895_ID_5_244, CHCC4895_ID_7_29, CHCC4895_ID_26_22, CHCC4895_ID_26_23, CHCC4895_ID_26_27, CHCC4895_ID_5_133, CHCC4895_ID_5_224, CHCC4895_ID_17_7, CHCC4895_ID_10_1, CHCC4895_ID_14_96, CHCC4895_ID_5_123, CHCC4895_ID_37_48, CHCC4895_ID_37_49, CHCC4895_ID_37_50, CHCC4895_ID_37_51, CHCC4895_ID_37_52, CHCC4895_ID_3_113, CHCC4895_ID_17_3, CHCC4895_ID_14_97, CHCC4895_ID_36_9, CHCC4895_ID_8_69, CHCC4895_ID_26_55, CHCC4895_ID_5_223, CHCC4895_ID_5_16, CHCC4895_ID_5_17, CHCC4895_ID_5_18, CHCC4895_ID_5_19, CHCC4895_ID_5_143, CHCC4895_ID_3_135, CHCC4895_ID_7_32, CHCC4895_ID_8_55, CHCC4895_ID_8_56